Miscellaneous in Campylobacter jejuni subsp jejuni LMG 9081
Subsystem of AGORA2 Campylobacter jejuni subsp jejuni LMG 9081, a genome-scale metabolic model of Campylobacter jejuni subsp jejuni LMG 9081, version 2.01. It holds 11 reactions and 15 genes.

1. ADP:alpha-D-aldose-1-phosphate adenylyltransferase (AAPAT)
   ADP + beta-L-Aldose 1-phosphate <=> ADP-aldose + phosphate  (cytosol)
   Genes: WP_002868300.1

2. Amide hydrolase (AMDH)
   Amide + H2O <=> R total + Ammonium  (cytosol)
   Genes: (WP_002853394.1 or CJE139_RS02525) or CJE139_RS02380

3. cyclic 2,3-diphosphoglycerate synthase (CSDPGS)
   2,3-bisphosphonato-D-glycerate(5-) + ATP + H+ <=> ADP + Cyclic 2,3-bisphospho-D-glycerate + phosphate  (cytosol)
   Genes: CJE139_RS04890

4. D-Glyceraldehyde 3-phosphate phosphatase (GLYALDPP)
   L-arginine + Glyceraldehyde 3-phosphate <=> H+ + L-N2-(2-Carboxyethyl)arginine + phosphate  (cytosol)
   Genes: CJE139_RS03360 or WP_002885047.1

5. Carboxylic Acid Dissociation (H2CO3D), EC 4.2.1.1
   CO2 + H2O <=> H+ + Bicarbonate  (cytosol)
   Genes: CJE139_RS07465 or WP_002859401.1
   MetaNetX MNXR2856

6. Aminoacyl-tRNA Aminoacylhydrolase (HMR_9522), EC 3.1.1.29
   N-Substituted-Aminoacyl-tRNA + H2O => N-Substituted-Amino-Acid + tRNA  (cytosol)
   Genes: CJE139_RS07280
   Rhea 54451; KEGG R04238

7. alcohol:NAD+ oxidoreductase (OHNADOR)
   2-Hydroxymethylnaphthalene + NAD+ <=> 2-Naphthaldehyde + H+ + NADH  (cytosol)
   Genes: WP_002885812.1 or CJE139_RS06725

8. alcohol:NAD+ oxidoreductase (OHOR)
   1-Hydroxymethylnaphthalene + NAD+ <=> 1-Naphthaldehyde + H+ + NADH  (cytosol)
   Genes: CJE139_RS06725 or WP_002885812.1

9. primary_alcohol:NAD+ oxidoreductase (POHNADOR)
   Primary alcohol + NAD+ <=> Aldehyde + H+ + NADH  (cytosol)
   Genes: WP_002885812.1 or CJE139_RS06725

10. Peroxidase (Multiple Substrates) (PRDX), EC 1.11.1.21, 1.11.1.6, 1.11.1.7
   Hydrogen peroxide + methanol => formaldehyde + 2 H2O  (cytosol)
   Genes: (WP_002885231.1 or CJE139_RS02345) or WP_002854219.1
   Rhea 30694; KEGG R00602; MetaNetX MNXR103159

11. Secondary_alcohol:NAD+ oxidoreductase (SOHOR)
   Secondary alcohol + NAD+ <=> H+ + Ketone + NADH  (cytosol)
   Genes: WP_002885812.1 or CJE139_RS06725